One subsystem of AGORA2 Aeromonas veronii AMC34, a genome-scale metabolic model of Aeromonas veronii AMC34, version 2.01: 4 reactions and 9 genes.

- 4-Hydroxybenzaldehyde (iJN746) + H2O + NADP+ -> 4-hydroxybenzoate + 2 H+ + NADPH in the cytosol. 4 Hydroxybenzaldehyde NADP oxidoreductase, encoded by WP_005340967.1.
- 4-hydroxybenzoate + H+ <-> CO2 + Phenol in the cytosol. 4 hydroxybenzoate carboxy lyase phenol forming, encoded by WP_041234352.1 or HMPREF1168_RS00295.
- 4-nitrophenyl phosphate(2-) + H2O -> H+ + phosphate + 4-Hydroxynitrobenzene, p-Nitrophenol in the cytosol. 4-Nitrophenyl phosphate phosphohydrolase (EC 3.1.3.1, 3.1.3.2, 3.1.3.41), encoded by WP_005344698.1 or HMPREF1168_RS11750 or WP_005344608.1 or HMPREF1168_RS11755 or WP_005344610.1.
- anthranilate + ATP <-> N-Adenylylanthranilate + Diphosphate in the cytosol. ATP:anthranilate N-adenylyltransferase, encoded by HMPREF1168_RS09140.

Subsystem: Aminobenzoate degradation